De Novo Triacylglycerol Biosynthesis TG(i-21:0/20:0/a-21:0) (SMP0040985, PW041889)

Organism: Homo sapiens
Category: Metabolic

Summary
A triglyceride (TG, triacylglycerol, TAG, or triacylglyceride) is an ester derived from glycerol and three fatty acids. Triglycerides are the main constituents of body fat in humans and other animals, as well as vegetable fat. They are also present in the blood to enable the bidirectional transference of adipose fat and blood glucose from the liver, and are a major component of human skin oils. (Wikipedia) De novo biosynthesis of triglycerides is also known as the phosphatidic acid pathway, and it is mainly associated with the liver and adipose tissue. All membrane-localized enzymes are coloured dark green in the image. First, dihydroxyacetone phosphate (or glycerone phosphate) from glycolysis is used by the cytosolic enzyme glycerol-3-phosphate dehydrogenase [NAD(+)] to synthesize sn-glycerol 3-phosphate. Second, the mitochondrial outer membrane enzyme glycerol-3-phosphate acyltransferase esterifies an acyl-group to the sn-1 position of sn-glycerol 3-phosphate to form 1-acyl-sn-glycerol 3-phosphate (lysophosphatidic acid or LPA). The next three steps are localized to the endoplasmic reticulum membrane. The enzyme 1-acyl-sn-glycerol-3-phosphate acyltransferase converts LPA into phosphatidic acid (1,2-diacyl-sn-glycerol 3-phosphate) by esterifying an acyl-group to the sn-2 position of the glycerol backbone. Next, magnesium-dependent phosphatidate phosphatase catalyzes the conversion of phosphatidic acid into diacylglycerol. Last, the enzyme diacylglycerol O-acyltransferase synthesizes triacylglycerol from diacylglycerol and a fatty acyl-CoA.

Reactions and transport
1. NADH + Dihydroxyacetone phosphate + Hydrogen Ion => NAD + Glycerol 3-phosphate; catalysed by Glycerol-3-phosphate dehydrogenase [NAD(+)], cytoplasmic (GPD1)
2. Isoheneicosanoyl-CoA + Glycerol 3-phosphate => Coenzyme A + LPA(i-21:0/0:0); catalysed by Glycerol-3-phosphate acyltransferase 1, mitochondrial (GPAM)
3. Eicosanoyl-CoA + LPA(i-21:0/0:0) => Coenzyme A + PA(i-21:0/20:0); catalysed by 1-acyl-sn-glycerol-3-phosphate acyltransferase alpha (AGPAT1)
4. Water + PA(i-21:0/20:0) => DG(i-21:0/20:0/0:0) + Phosphate; catalysed by Phosphatidate phosphatase LPIN1 (LPIN1)
5. Anteisoheneicosanoyl-CoA + DG(i-21:0/20:0/0:0) => Coenzyme A + TG(i-21:0/20:0/a-21:0); catalysed by Diacylglycerol O-acyltransferase 1 (DGAT1)

Linked pathways
Glycolysis via Dihydroxyacetone phosphate

Proteins
Glycerol-3-phosphate acyltransferase 1, mitochondrial (GPAM, Q9HCL2); Glycerol-3-phosphate dehydrogenase [NAD(+)], cytoplasmic (GPD1, P21695); 1-acyl-sn-glycerol-3-phosphate acyltransferase alpha (AGPAT1, Q99943); Diacylglycerol O-acyltransferase 1 (DGAT1, O75907); Phosphatidate phosphatase LPIN1 (LPIN1, Q14693)

Metabolites
Anteisoheneicosanoyl-CoA; Coenzyme A; DG(i-21:0/20:0/0:0); Dihydroxyacetone phosphate; Eicosanoyl-CoA; Glycerol 3-phosphate; Hydrogen Ion; Isoheneicosanoyl-CoA; LPA(i-21:0/0:0); NAD; NADH; PA(i-21:0/20:0); Phosphate; TG(i-21:0/20:0/a-21:0); Water

References
PMID 18238778, PMID 21873652, PMID 16214399, PMID 8944226, PMID 24549054, PMID 7772607, PMID 14702039, PMID 17974005